Transport, Inner Membrane in an organism or community that the file does not name (part 2 of 2)
Subsystem of SRR9205537.asm1 (Gibbons-Lab/2021_microbiome_course_data), a genome-scale metabolic model of an organism or community that the file does not name. It holds 182 reactions and 54 genes.
The model file names no subsystems; reactions are grouped by the subsystem or pathway that their identifiers have in BiGG, VMH, KEGG or MetaCyc, so a group may be only a fragment of its pathway.

97. Phosphatidate transport via ABC system (n-C18:0, periplasm) (PA180abcpp)
   ATP [cytosol] + H2O [cytosol] + 1,2-dioctadecanoyl-sn-glycerol 3-phosphate [cytosol] -> ADP [cytosol] + H+ [cytosol] + 1,2-dioctadecanoyl-sn-glycerol 3-phosphate [periplasm] + Phosphate [cytosol]
   Genes: k141_16_94

98. Phosphatidate transport via ABC system (n-C18:1, periplasm) (PA181abcpp)
   ATP [cytosol] + H2O [cytosol] + 1,2-dioctadec-11-enoyl-sn-glycerol 3-phosphate [cytosol] -> ADP [cytosol] + H+ [cytosol] + 1,2-dioctadec-11-enoyl-sn-glycerol 3-phosphate [periplasm] + Phosphate [cytosol]
   Genes: k141_16_94

99. Phosphatidylethanolamine transport via ABC system (n-C12:0, periplasm) (PE120abcpp)
   ATP [cytosol] + H2O [cytosol] + Phosphatidylethanolamine (didodecanoyl, n-C12:0) [cytosol] -> ADP [cytosol] + H+ [cytosol] + Phosphatidylethanolamine (didodecanoyl, n-C12:0) [periplasm] + Phosphate [cytosol]
   Genes: k141_16_94

100. Phosphatidylethanolamine transport via ABC system (n-C14:0, periplasm) (PE140abcpp)
   ATP [cytosol] + H2O [cytosol] + Phosphatidylethanolamine (ditetradecanoyl, n-C14:0) [cytosol] -> ADP [cytosol] + H+ [cytosol] + Phosphatidylethanolamine (ditetradecanoyl, n-C14:0) [periplasm] + Phosphate [cytosol]
   Genes: k141_16_94

101. Phosphatidylethanolamine transport via ABC system (n-C14:1, periplasm) (PE141abcpp)
   ATP [cytosol] + H2O [cytosol] + Phosphatidylethanolamine (ditetradec-7-enoyl, n-C14:1) [cytosol] -> ADP [cytosol] + H+ [cytosol] + Phosphatidylethanolamine (ditetradec-7-enoyl, n-C14:1) [periplasm] + Phosphate [cytosol]
   Genes: k141_16_94

102. Phosphatidylethanolamine transport via ABC system (n-C16:0, periplasm) (PE160abcpp)
   ATP [cytosol] + H2O [cytosol] + Phosphatidylethanolamine (dihexadecanoyl, n-C16:0) [cytosol] -> ADP [cytosol] + H+ [cytosol] + Phosphatidylethanolamine (dihexadecanoyl, n-C16:0) [periplasm] + Phosphate [cytosol]
   Genes: k141_16_94

103. Phosphatidylethanolamine transport via ABC system (n-C16:1, periplasm) (PE161abcpp)
   ATP [cytosol] + H2O [cytosol] + Phosphatidylethanolamine (dihexadec-9enoyl, n-C16:1) [cytosol] -> ADP [cytosol] + H+ [cytosol] + Phosphatidylethanolamine (dihexadec-9enoyl, n-C16:1) [periplasm] + Phosphate [cytosol]
   Genes: k141_16_94

104. Phosphatidylethanolamine transport via ABC system (n-C18:0, periplasm) (PE180abcpp)
   ATP [cytosol] + H2O [cytosol] + Phosphatidylethanolamine (dioctadecanoyl, n-C18:0) [cytosol] -> ADP [cytosol] + H+ [cytosol] + Phosphatidylethanolamine (dioctadecanoyl, n-C18:0) [periplasm] + Phosphate [cytosol]
   Genes: k141_16_94

105. Phosphatidylethanolamine transport via ABC system (n-C18:1, periplasm) (PE181abcpp)
   ATP [cytosol] + H2O [cytosol] + Phosphatidylethanolamine (dioctadec-11-enoyl, n-C18:1) [cytosol] -> ADP [cytosol] + H+ [cytosol] + Phosphatidylethanolamine (dioctadec-11-enoyl, n-C18:1) [periplasm] + Phosphate [cytosol]
   Genes: k141_16_94

106. Phosphoenolpyruvate phosphate antiporter periplasm (PEPt6pp)
   Phosphoenolpyruvate [periplasm] + Phosphate [cytosol] -> Phosphoenolpyruvate [cytosol] + Phosphate [periplasm]
   Genes: k141_16_11

107. N-Acetyl-D-glucosamine transport via PEP:Pyr PTS  (periplasm) (ACGAptspp)
   N-Acetyl-D-glucosamine [periplasm] + Phosphoenolpyruvate [cytosol] -> N-Acetyl-D-glucosamine 6-phosphate [cytosol] + Pyruvate [cytosol]
   Genes: k141_50_61 or (k141_50_61 and k141_50_62)

108. Cellobiose transport via PEPPyr PTS (CELBpts)
   Cellobiose [extracellular space] + Phosphoenolpyruvate [cytosol] -> 6-Phospho-beta-D-glucosyl-(1,4)-D-glucose [cytosol] + Pyruvate [cytosol]
   Genes: k141_50_62 or (k141_50_61 and k141_50_62)

109. Chitobiose transport via PEP:Pyr PTS (periplasm) (CHTBSptspp)
   N,N'-diacetylchitobiose [periplasm] + Phosphoenolpyruvate [cytosol] -> Diacetylchitobiose-6-phosphate [cytosol] + Pyruvate [cytosol]
   Genes: k141_50_62 or (k141_50_61 and k141_50_62)

110. Fructose transport via PEP:Pyr PTS (f6p generating) (periplasm) (FRUpts2pp)
   D-Fructose [periplasm] + Phosphoenolpyruvate [cytosol] -> D-Fructose 6-phosphate [cytosol] + Pyruvate [cytosol]
   Genes: k141_50_61 or (k141_50_61 and k141_50_62)

111. D-fructose transport via PEP:Pyr PTS (periplasm) (FRUptspp)
   D-Fructose [periplasm] + Phosphoenolpyruvate [cytosol] -> D-Fructose 1-phosphate [cytosol] + Pyruvate [cytosol]
   Genes: k141_50_62 or (k141_50_60 and k141_50_61) or (k141_50_60 and k141_50_61 and k141_50_62)

112. D-glucose transport via PEP:Pyr PTS (periplasm) (GLCptspp)
   D-Glucose [periplasm] + Phosphoenolpyruvate [cytosol] -> D-Glucose 6-phosphate [cytosol] + Pyruvate [cytosol]
   Genes: k141_50_61 or (k141_50_61 and k141_50_62)

113. Maltose transport via PEP:Pyr PTS (periplasm) (MALTptspp)
   Maltose [periplasm] + Phosphoenolpyruvate [cytosol] -> Maltose 6'-phosphate [cytosol] + Pyruvate [cytosol]
   Genes: k141_50_61 or (k141_50_61 and k141_50_62)

114. D-mannose transport via PEP:Pyr PTS (periplasm) (MANptspp)
   D-Mannose [periplasm] + Phosphoenolpyruvate [cytosol] -> D-Mannose 6-phosphate [cytosol] + Pyruvate [cytosol]
   Genes: k141_50_61 or (k141_50_61 and k141_50_62)

115. Mannitol transport via PEP:Pyr PTS (periplasm) (MNLptspp)
   D-Mannitol [periplasm] + Phosphoenolpyruvate [cytosol] -> D-Mannitol 1-phosphate [cytosol] + Pyruvate [cytosol]
   Genes: (k141_50_60 and k141_50_61) or (k141_50_61 and k141_50_62) or (k141_50_60 and k141_50_61 and k141_50_62)

116. Sucrose transport via PEP:Pyr  (periplasm) (SUCptspp)
   Phosphoenolpyruvate [cytosol] + Sucrose [periplasm] -> Pyruvate [cytosol] + Sucrose 6-phosphate [cytosol]
   Genes: k141_50_61 and k141_50_62

117. Trehalose transport via PEP:Pyr PTS (periplasm) (TREptspp), EC 2.7.1.69
   Phosphoenolpyruvate [cytosol] + Trehalose [periplasm] -> Pyruvate [cytosol] + Alpha,alpha'-Trehalose 6-phosphate [cytosol]
   Genes: k141_50_61 or (k141_50_61 and k141_50_62)

118. Phosphatidylglycerol transport via ABC system (n-C12:0, periplasm) (PG120abcpp)
   ATP [cytosol] + H2O [cytosol] + Phosphatidylglycerol (didodecanoyl, n-C12:0) [cytosol] -> ADP [cytosol] + H+ [cytosol] + Phosphatidylglycerol (didodecanoyl, n-C12:0) [periplasm] + Phosphate [cytosol]
   Genes: k141_16_94

119. Phosphatidylglycerol transport via ABC system (n-C14:0, periplasm) (PG140abcpp)
   ATP [cytosol] + H2O [cytosol] + Phosphatidylglycerol (ditetradecanoyl, n-C14:0) [cytosol] -> ADP [cytosol] + H+ [cytosol] + Phosphatidylglycerol (ditetradecanoyl, n-C14:0) [periplasm] + Phosphate [cytosol]
   Genes: k141_16_94

120. Phosphatidylglycerol transport via ABC system (n-C14:1, periplasm) (PG141abcpp)
   ATP [cytosol] + H2O [cytosol] + Phosphatidylglycerol (ditetradec-7-enoyl, n-C14:1) [cytosol] -> ADP [cytosol] + H+ [cytosol] + Phosphatidylglycerol (ditetradec-7-enoyl, n-C14:1) [periplasm] + Phosphate [cytosol]
   Genes: k141_16_94

121. Phosphatidylglycerol transport via ABC system (n-C16:0, periplasm) (PG160abcpp)
   ATP [cytosol] + H2O [cytosol] + Phosphatidylglycerol (dihexadecanoyl, n-C16:0) [cytosol] -> ADP [cytosol] + H+ [cytosol] + Phosphatidylglycerol (dihexadecanoyl, n-C16:0) [periplasm] + Phosphate [cytosol]
   Genes: k141_16_94

122. Phosphatidylglycerol transport via ABC system (n-C16:1, periplasm) (PG161abcpp)
   ATP [cytosol] + H2O [cytosol] + Phosphatidylglycerol (dihexadec-9-enoyl, n-C16:1) [cytosol] -> ADP [cytosol] + H+ [cytosol] + Phosphatidylglycerol (dihexadec-9-enoyl, n-C16:1) [periplasm] + Phosphate [cytosol]
   Genes: k141_16_94

123. Phosphatidylglycerol transport via ABC system (n-C18:0, periplasm) (PG180abcpp)
   ATP [cytosol] + H2O [cytosol] + Phosphatidylglycerol (dioctadecanoyl, n-C18:0) [cytosol] -> ADP [cytosol] + H+ [cytosol] + Phosphatidylglycerol (dioctadecanoyl, n-C18:0) [periplasm] + Phosphate [cytosol]
   Genes: k141_16_94

124. Phosphatidylglycerol transport via ABC system (n-C18:1, periplasm) (PG181abcpp)
   ATP [cytosol] + H2O [cytosol] + Phosphatidylglycerol (dioctadec-11-enoyl, n-C18:1) [cytosol] -> ADP [cytosol] + H+ [cytosol] + Phosphatidylglycerol (dioctadec-11-enoyl, n-C18:1) [periplasm] + Phosphate [cytosol]
   Genes: k141_16_94

125. Phosphatidylglycerophosphate transport via ABC system (n-C12:0, periplasm) (PGP120abcpp)
   ATP [cytosol] + H2O [cytosol] + Phosphatidylglycerophosphate (didodecanoyl, n-C12:0) [cytosol] -> ADP [cytosol] + H+ [cytosol] + Phosphatidylglycerophosphate (didodecanoyl, n-C12:0) [periplasm] + Phosphate [cytosol]
   Genes: k141_16_94

126. Phosphatidylglycerophosphate transport via ABC system (n-C14:0, periplasm) (PGP140abcpp)
   ATP [cytosol] + H2O [cytosol] + Phosphatidylglycerophosphate (ditetradecanoyl, n-C14:0) [cytosol] -> ADP [cytosol] + H+ [cytosol] + Phosphatidylglycerophosphate (ditetradecanoyl, n-C14:0) [periplasm] + Phosphate [cytosol]
   Genes: k141_16_94

127. Phosphatidylglycerophosphate transport via ABC system (n-C14:1, periplasm) (PGP141abcpp)
   ATP [cytosol] + H2O [cytosol] + Phosphatidylglycerophosphate (ditetradec-7-enoyl, n-C14:1) [cytosol] -> ADP [cytosol] + H+ [cytosol] + Phosphatidylglycerophosphate (ditetradec-7-enoyl, n-C14:1) [periplasm] + Phosphate [cytosol]
   Genes: k141_16_94

128. Phosphatidylglycerophosphate transport via ABC system (n-C16:0, periplasm) (PGP160abcpp)
   ATP [cytosol] + H2O [cytosol] + Phosphatidylglycerophosphate (dihexadecanoyl, n-C16:0) [cytosol] -> ADP [cytosol] + H+ [cytosol] + Phosphatidylglycerophosphate (dihexadecanoyl, n-C16:0) [periplasm] + Phosphate [cytosol]
   Genes: k141_16_94

129. Phosphatidylglycerophosphate transport via ABC system (n-C16:1, periplasm) (PGP161abcpp)
   ATP [cytosol] + H2O [cytosol] + Phosphatidylglycerophosphate (dihexadec-9-enoyl, n-C16:1) [cytosol] -> ADP [cytosol] + H+ [cytosol] + Phosphatidylglycerophosphate (dihexadec-9-enoyl, n-C16:1) [periplasm] + Phosphate [cytosol]
   Genes: k141_16_94

130. Phosphatidylglycerophosphate transport via ABC system (n-C18:0, periplasm) (PGP180abcpp)
   ATP [cytosol] + H2O [cytosol] + Phosphatidylglycerophosphate (dioctadecanoyl, n-C18:0) [cytosol] -> ADP [cytosol] + H+ [cytosol] + Phosphatidylglycerophosphate (dioctadecanoyl, n-C18:0) [periplasm] + Phosphate [cytosol]
   Genes: k141_16_94

131. Phosphatidylglycerophosphate transport via ABC system (n-C18:1, periplasm) (PGP181abcpp)
   ATP [cytosol] + H2O [cytosol] + Phosphatidylglycerophosphate (dioctadec-11-enoyl, n-C18:1) [cytosol] -> ADP [cytosol] + H+ [cytosol] + Phosphatidylglycerophosphate (dioctadec-11-enoyl, n-C18:1) [periplasm] + Phosphate [cytosol]
   Genes: k141_16_94

132. Protoheme transport via ABC system  periplasm to cytosol (PHEME2abcpp)
   ATP [cytosol] + H2O [cytosol] + Protoheme [periplasm] -> ADP [cytosol] + H+ [cytosol] + Protoheme [cytosol] + Phosphate [cytosol]
   Genes: k141_8_275

133. Inorganic diphosphatase (one proton translocation) (periplasm) (PPA_1pp), EC 3.6.1.1
   H2O [cytosol] + Diphosphate [cytosol] -> H+ [periplasm] + 2 Phosphate [cytosol]
   Genes: k141_49_46

134. L-Prolinylglycine (Pro-Gly) transport via ABC system (periplasm) (PROGLYabcpp)
   ATP [cytosol] + H2O [cytosol] + L-Prolinylglycine [periplasm] -> ADP [cytosol] + H+ [cytosol] + Phosphate [cytosol] + L-Prolinylglycine [cytosol]
   Genes: k141_37_214

135. L-proline transport via ABC system (periplasm) (PROabcpp)
   ATP [cytosol] + H2O [cytosol] + L-Proline [periplasm] -> ADP [cytosol] + H+ [cytosol] + Phosphate [cytosol] + L-Proline [cytosol]
   Genes: k141_15_19 or k141_25_62 or k141_37_161 or k141_56_88

136. Putrescine transport via ABC system (periplasm) (PTRCabcpp), EC 3.6.3.31
   ATP [cytosol] + H2O [cytosol] + Putrescine [periplasm] -> ADP [cytosol] + H+ [cytosol] + Phosphate [cytosol] + Putrescine [cytosol]
   Genes: k141_16_15 or k141_50_34

137. P methyltoluene passive diffusion (P_XYLtpp)
   P-methyltoluene [periplasm] -> P-methyltoluene [cytosol]

138. R 3 Hydroxy acid transport diffusion C70   periplasm (RHA70tpp)
   3 hydroxyheptanoic acid [periplasm] <-> 3 hydroxyheptanoic acid [cytosol]

139. R 3 Hydroxyphenyl acid transport diffusion C50   periplasm (RHAP50tpp)
   3 Hydroxy 5 phenylpentanoic acic [periplasm] <-> 3 Hydroxy 5 phenylpentanoic acic [cytosol]

140. R 3 Hydroxyphenyl acid transport diffusion C60   periplasm (RHAP60tpp)
   3 Hydroxy 6 phenylhexanoic acid [periplasm] <-> 3 Hydroxy 6 phenylhexanoic acid [cytosol]

141. R 3 Hydroxyphenyl acid transport diffusion C70   periplasm (RHAP70tpp)
   3 Hydroxy 7 phenylheptanoic acid [periplasm] <-> 3 Hydroxy 7 phenylheptanoic acid [cytosol]

142. R 3 Hydroxyphenyl acid transport diffusion C80   periplasm (RHAP80tpp)
   3 Hydroxy 8 phenyloctanoic acid [periplasm] <-> 3 Hydroxy 8 phenyloctanoic acid [cytosol]

143. D-ribose transport via ABC system (periplasm) (RIBabcpp), EC 3.6.3.17
   ATP [cytosol] + H2O [cytosol] + D-Ribose [periplasm] -> ADP [cytosol] + H+ [cytosol] + Phosphate [cytosol] + D-Ribose [cytosol]
   Genes: k141_16_19 or k141_53_5 or k141_65_10

144. L-rhamnose transport via proton symport (periplasm) (RMNtpp)
   H+ [periplasm] + L-Rhamnose [periplasm] -> H+ [cytosol] + L-Rhamnose [cytosol]
   Genes: k141_53_24

145. Salmochelin S4 transport via ABC system periplasm (SALCHS4abcpp)
   ATP [cytosol] + H2O [cytosol] + Salmochelin-S4 [cytosol] -> ADP [cytosol] + H+ [cytosol] + Phosphate [cytosol] + Salmochelin-S4 [periplasm]
   Genes: k141_16_94

146. Sulfite transport via ABC system (periplasm) (SO3abcpp)
   ATP [cytosol] + H2O [cytosol] + Sulfite [periplasm] -> ADP [cytosol] + H+ [cytosol] + Phosphate [cytosol] + Sulfite [cytosol]
   Genes: k141_37_214 or k141_49_202

147. Spermidine transport via ABC system (periplasm) (SPMDabcpp), EC 3.6.3.31
   ATP [cytosol] + H2O [cytosol] + Spermidine [periplasm] -> ADP [cytosol] + H+ [cytosol] + Phosphate [cytosol] + Spermidine [cytosol]
   Genes: k141_50_34

148. Succinate transport via diffusion in (periplasm) (SUCCt1pp)
   Succinate [periplasm] <-> Succinate [cytosol]
   Genes: k141_65_52

149. Thymidine transport in via proton symport (periplasm) (THMDt2pp)
   H+ [periplasm] + Thymidine [periplasm] -> H+ [cytosol] + Thymidine [cytosol]
   Genes: k141_63_31

150. L-threonine transport via ABC system (periplasm) (THRabcpp)
   ATP [cytosol] + H2O [cytosol] + L-Threonine [periplasm] -> ADP [cytosol] + H+ [cytosol] + Phosphate [cytosol] + L-Threonine [cytosol]
   Genes: k141_15_136 or k141_32_179 or (k141_15_136 and k141_15_19) or (k141_15_136 and k141_32_179) or (k141_15_19 and k141_32_179)

151. Trinitrotoluene transport via diffusion  periplasm to cytosol  irreversible (TNTtpp)
   2 4 6 Trinitrotoluene [periplasm] -> 2 4 6 Trinitrotoluene [cytosol]

152. Toluene transport via diffusion (TOLtpp)
   Toluene [periplasm] -> Toluene [cytosol]

153. Tetracycline transport (TTRCYCt2pp)
   H+ [periplasm] + Tetracycline [periplasm] -> H+ [cytosol] + Tetracycline [cytosol]

154. Urea transport via facilitate diffusion (periplasm) (UREAtpp)
   Urea [periplasm] <-> Urea [cytosol]

155. Uridine transport in via proton symport (periplasm) (URIt2pp)
   H+ [periplasm] + Uridine [periplasm] -> H+ [cytosol] + Uridine [cytosol]
   Genes: k141_63_31

156. L-valine transport via ABC system (periplasm) (VALabcpp)
   ATP [cytosol] + H2O [cytosol] + L-Valine [periplasm] -> ADP [cytosol] + H+ [cytosol] + Phosphate [cytosol] + L-Valine [cytosol]
   Genes: k141_15_136 or k141_32_179 or k141_37_161 or (k141_15_136 and k141_15_19) or (k141_15_136 and k141_16_19) or (k141_15_136 and k141_32_179) or (k141_15_19 and k141_32_179)

157. Xanthosine transport via proton symport (periplasm) (XTSNt2rpp)
   H+ [periplasm] + Xanthosine [periplasm] -> H+ [cytosol] + Xanthosine [cytosol]
   Genes: k141_63_31

158. D-xylose transport in via proton symport (periplasm) (XYLt2pp)
   H+ [periplasm] + D-Xylose [periplasm] -> H+ [cytosol] + D-Xylose [cytosol]
   Genes: k141_8_125

159. Zinc transport out via antiport (periplasm) (ZN2t4pp)
   H+ [periplasm] + Potassium [periplasm] + Zinc [cytosol] -> H+ [cytosol] + Potassium [cytosol] + Zinc [periplasm]
   Genes: k141_49_241 or k141_56_71 or (k141_49_241 and k141_53_257) or (k141_53_257 and k141_56_71)

160. L-arabinose transport via ABC system (periplasm) (ARBabcpp), EC 3.6.3.17
   L-Arabinose [periplasm] + ATP [cytosol] + H2O [cytosol] -> ADP [cytosol] + L-Arabinose [cytosol] + H+ [cytosol] + Phosphate [cytosol]
   Genes: k141_72_2

161. L-arabinose transport via proton antiport (periplasm) (ARBt3ipp)
   L-Arabinose [cytosol] + H+ [periplasm] -> L-Arabinose [periplasm] + H+ [cytosol]
   Genes: k141_37_169

162. L-arabinose transport via proton symport (periplasm) (ARBt2rpp)
   L-Arabinose [periplasm] + H+ [periplasm] -> L-Arabinose [cytosol] + H+ [cytosol]
   Genes: k141_40_19 or k141_8_125

163. D-carnitine transport via ABC system (periplasm) (CRNDabcpp)
   ATP [cytosol] + D-Carnitine [periplasm] + H2O [cytosol] -> ADP [cytosol] + D-Carnitine [cytosol] + H+ [cytosol] + Phosphate [cytosol]
   Genes: k141_56_88

164. L-carnitine/D-carnitine antiporter (periplasm) (CRNt8pp)
   D-Carnitine [cytosol] + L-Carnitine [periplasm] -> D-Carnitine [periplasm] + L-Carnitine [cytosol]

165. Chromate transport via ABC system (periplasm) (CRO4abcpp)
   ATP [cytosol] + Chromate [periplasm] + H2O [cytosol] -> ADP [cytosol] + Chromate [cytosol] + H+ [cytosol] + Phosphate [cytosol]
   Genes: k141_37_214 or k141_49_202

166. Chromate transport out via proton antiport (cytoplasm to periplasm) (CRO4t3pp)
   Chromate [cytosol] + H+ [periplasm] -> Chromate [periplasm] + H+ [cytosol]
   Genes: k141_21_12 and k141_21_13

167. L-cysteine export via ABC system (cytoplasm to periplasm) (CYSabc2pp), EC 3.6.3.21
   ATP [cytosol] + L-Cysteine [cytosol] + H2O [cytosol] -> ADP [cytosol] + L-Cysteine [periplasm] + H+ [cytosol] + Phosphate [cytosol]
   Genes: k141_16_94

168. L-cysteine uptake via ABC system (periplasm) (CYSabcpp), EC 3.6.3.21
   ATP [cytosol] + L-Cysteine [periplasm] + H2O [cytosol] -> ADP [cytosol] + L-Cysteine [cytosol] + H+ [cytosol] + Phosphate [cytosol]
   Genes: k141_25_130

169. L-cysteine export via facilitated transport (CYStpp)
   L-Cysteine [cytosol] -> L-Cysteine [periplasm]
   Genes: k141_49_208

170. D-arabinose transport via ABC system (periplasm) (DARBabcpp)
   D Arabinose [periplasm] + ATP [cytosol] + H2O [cytosol] -> ADP [cytosol] + D Arabinose [cytosol] + H+ [cytosol] + Phosphate [cytosol]
   Genes: k141_72_2

171. D-arabinose transport via proton antiport (periplasm) (DARBt3ipp)
   D Arabinose [cytosol] + H+ [periplasm] -> D Arabinose [periplasm] + H+ [cytosol]
   Genes: k141_37_169

172. D-arabinose transport via proton symport (periplasm) (DARBt2rpp)
   D Arabinose [periplasm] + H+ [periplasm] -> D Arabinose [cytosol] + H+ [cytosol]
   Genes: k141_40_19 or k141_8_125

173. Iron (II) transport via ABC system (GTP) (periplasm) (FE2Gabcpp)
   Fe2+ [periplasm] + GTP [cytosol] + H2O [cytosol] -> Fe2+ [cytosol] + GDP [cytosol] + H+ [cytosol] + Phosphate [cytosol]
   Genes: k141_50_44

174. Iron(II) transport out via antiport (periplasm) (FE2t4pp)
   Fe2+ [cytosol] + H+ [periplasm] + Potassium [periplasm] -> Fe2+ [periplasm] + H+ [cytosol] + Potassium [cytosol]
   Genes: k141_49_241 or k141_56_71 or (k141_49_241 and k141_53_257) or (k141_53_257 and k141_56_71)

175. Formate transport via proton symport (uptake only, periplasm) (FORt2pp)
   Formate [periplasm] + H+ [periplasm] -> Formate [cytosol] + H+ [cytosol]
   Genes: k141_49_169

176. Formate transport via diffusion (cytoplasm to periplasm) (FORtppi)
   Formate [cytosol] -> Formate [periplasm]
   Genes: k141_49_169

177. Glycine betaine transport via ABC system (periplasm) (GLYBabcpp)
   ATP [cytosol] + Glycine betaine [periplasm] + H2O [cytosol] -> ADP [cytosol] + Glycine betaine [cytosol] + H+ [cytosol] + Phosphate [cytosol]
   Genes: k141_15_19 or k141_25_62 or k141_50_34

178. Glycine betaine transport via proton antiport (periplasm) (GLYBt3pp)
   Glycine betaine [cytosol] + H+ [periplasm] -> Glycine betaine [periplasm] + H+ [cytosol]

179. Glycine transport in via sodium symport (periplasm) (GLYt4pp)
   Glycine [periplasm] + Sodium [periplasm] -> Glycine [cytosol] + Sodium [cytosol]
   Genes: k141_8_153

180. Glycine transport via facillitated diffusion (GLYtpp)
   Glycine [cytosol] <-> Glycine [periplasm]

181. Melibiose transport in via symport (periplasm) (MELIBt2pp)
   H+ [periplasm] + Melibiose [periplasm] -> H+ [cytosol] + Melibiose [cytosol]

182. Melibiose transport in via antiport (periplasm) (MELIBt3ipp)
   H+ [periplasm] + Melibiose [cytosol] -> H+ [cytosol] + Melibiose [periplasm]
   Genes: k141_37_169